Reactions with no subsystem in an organism or community that the file does not name (part 6 of 6)
Subsystem of model_updatedBiggDatabase (BioSystemsUM/bit-analysis), a genome-scale metabolic model of an organism or community that the file does not name. It holds 859 reactions and 367 genes.

reaction | equation | compartment | EC | gene rule | PMID
MTRI__cytop: 5mdr1p c⇌5mdru1p c | 5mdr1p c 5-Methylthio-5-deoxy-D-ribose 1-phosphate <=> 5mdru1p c 5-Methylthio-5-deoxy-D-ribulose 1-phosphate | cytosol | 5.3.1.23 | WP_004090360 | -
MDRPD__cytop: 5mdru1p c→h2o c+dkmpp c | 5mdru1p c 5-Methylthio-5-deoxy-D-ribulose 1-phosphate => dkmpp c 2,3-diketo-5-methylthio-1-phosphopentane + h2o c H2O H2O | cytosol | 4.2.1.109 | WP_004088323 | -
DKMPPD__cytop: h2o c+o2 c+dkmpp c→for c+2.0h c+pi c+2kmb c | dkmpp c 2,3-diketo-5-methylthio-1-phosphopentane + h2o c H2O H2O + o2 c O2 O2 => pi c Phosphate + for c Formate + 2 h c H+ + 2kmb c 2-keto-4-methylthiobutyrate | cytosol | - | - | -
23DK5MPPISO__cytop: dkmpp c⇌hkmpp c | dkmpp c 2,3-diketo-5-methylthio-1-phosphopentane <=> hkmpp c 2-Hydroxy-3-keto-5-methylthiopentenyl-1-phosphate | cytosol | 3.1.3.77, 5.3.2.5 | - | -
ACODA_1__cytop: acorn c+h2o c→ac c+orn L c | acorn c N2-Acetyl-L-ornithine + h2o c H2O H2O => ac c Acetate + orn__L_c_L Ornithine C5H13N2O2 | cytosol | 3.5.1.14, 3.5.1.16 | WP_011097497 | -
HEPT3__cytop: adphep LD c+phhlipa c→adp c+h c+hphhlipa c | adphep LD c ADP-L-glycero-D-manno-heptose + phhlipa c Phospho-heptosyl-heptosyl-kdo2-lipidA => adp c ADP C10H12N5O10P2 + h c H+ + hphhlipa c Heptosyl-phospho-heptosyl-heptosyl-kdo2-lipidA | cytosol | - | WP_004088625 | -
LACZpp__cytop: h2o p+lcts p→gal p+glc D p | lcts p Lactose C12H22O11 + h2o p H2O H2O => gal p D-Galactose + glc D p D-Glucose | periplasm | 3.2.1.108, 3.2.1.23 | WP_011098193 | -
ASPT__cytop: asp L c→fum c+nh4 c | asp L c L-Aspartate => fum c Fumarate + nh4 c Ammonium | cytosol | 4.3.1.1 | WP_011097773 | -
TMPHi__cytop: h2o c+tmp c→h c+pppi c | tmp c Trimetaphosphate P3O9 + h2o c H2O H2O => h c H+ + pppi c Inorganic triphosphate | cytosol | - | - | -
FCLK__cytop: atp c+fcl L c→adp c+fc1p c+h c | fcl L c L-fuculose + atp c ATP C10H12N5O13P3 => adp c ADP C10H12N5O10P2 + h c H+ + fc1p c L-Fuculose 1-phosphate | cytosol | 2.7.1.51 | WP_004088276 | -
MLTGY3pp__cytop: murein3p3p p→2.0anhgm3p p | murein3p3p p Two linked disacharide tripeptide murein units (uncrosslinked, middle of chain) => 2 anhgm3p p N-Acetyl-D-glucosamine(anhydrous)N-Acetylmuramyl-tripeptide | periplasm | - | WP_004090648 or WP_012382650 | -
SADT2__cytop: atp c+gtp c+h2o c+so4 c→aps c+gdp c+pi c+ppi c | so4 c Sulfate + atp c ATP C10H12N5O13P3 + h2o c H2O H2O + gtp c GTP C10H12N5O14P3 => pi c Phosphate + gdp c GDP C10H12N5O11P2 + aps c Adenosine 5'-phosphosulfate + ppi c Diphosphate | cytosol | 2.7.7.4 | - | -
NTPP2__cytop: gtp c+h2o c→gmp c+h c+ppi c | h2o c H2O H2O + gtp c GTP C10H12N5O14P3 => h c H+ + gmp c GMP C10H12N5O8P + ppi c Diphosphate | cytosol | 3.6.1.8, 3.6.1.9 | WP_011097520 | -
NMNHYD__cytop: h2o c+nmn c→pi c+rnam c | nmn c NMN C11H14N2O8P + h2o c H2O H2O => pi c Phosphate + rnam c N Ribosylnicotinamide C11H15N2O5 | cytosol | 3.1.3.5 | - | -
ASPO1__cytop: asp L c+h2o c+o2 c→h2o2 c+nh4 c+oaa c | asp L c L-Aspartate + h2o c H2O H2O + o2 c O2 O2 => h2o2 c Hydrogen peroxide + oaa c Oxaloacetate + nh4 c Ammonium | cytosol | 1.4.3.16, 1.4.3.2 | WP_004089284 or WP_004572875 | -
FACOAE100__cytop: dcacoa c+h2o c→coa c+dca c+h c | dcacoa c Decanoyl-CoA (n-C10:0CoA) + h2o c H2O H2O => h c H+ + dca c Decanoate (n-C10:0) + coa c Coenzyme A | cytosol | 3.1.2.2 | WP_004088074 | -
PGLYCP__cytop: 2pglyc c+h2o c→glyclt c+pi c | 2pglyc c 2-Phosphoglycolate + h2o c H2O H2O => pi c Phosphate + glyclt c Glycolate C2H3O3 | cytosol | 3.1.3.18 | WP_011097657 | -
GLYCTO1__cytop: glyclt c+o2 c→glx c+h2o2 c | glyclt c Glycolate C2H3O3 + o2 c O2 O2 => h2o2 c Hydrogen peroxide + glx c Glyoxylate | cytosol | 1.1.3.15 | WP_004089932 or WP_004088327 | -
NTD7__cytop: amp c+h2o c→adn c+pi c | amp c AMP C10H12N5O7P + h2o c H2O H2O => pi c Phosphate + adn c Adenosine | cytosol | 3.1.3.5 | WP_004084374 | -
ADNK1__cytop: adn c+atp c→adp c+amp c+h c | adn c Adenosine + atp c ATP C10H12N5O13P3 => amp c AMP C10H12N5O7P + adp c ADP C10H12N5O10P2 + h c H+ | cytosol | 2.7.1.20, 2.7.1.74 | WP_004087997 | -
PGMT_B__cytop: g6p B c⇌g1p B c | g6p B c Beta D glucose 6 phosphate C6H11O9P <=> g1p B c Beta D Glucose 1 phosphate C6H11O9P | cytosol | 5.4.2.6 | WP_011097657 | -
AMPTASEPG__cytop: h2o c+progly c→gly c+pro L c | progly c L-Prolinylglycine + h2o c H2O H2O => pro L c L-Proline + gly c Glycine | cytosol | - | WP_004087599 | -
ACODA__cytop: acorn c+h2o c→ac c+orn c | acorn c N2-Acetyl-L-ornithine + h2o c H2O H2O => ac c Acetate + orn c Ornithine | cytosol | 3.5.1.14, 3.5.1.16 | WP_011097497 or WP_004085242 | -
MDDCP3pp__cytop: h2o p+murein5p5p p→ala D p+murein5p4p p | murein5p5p p Two linked disacharide pentapeptide murein units (uncrosslinked, middle of chain) + h2o p H2O H2O => ala D p D-Alanine + murein5p4p p Two linked disacharide pentapeptide and tetrapeptide murein units (uncrosslinked, middle of chain) | periplasm | 3.4.16.4 | WP_042466467 | -
MDDCP4pp__cytop: h2o p+murein5p4p p→ala D p+murein4p4p p | murein5p4p p Two linked disacharide pentapeptide and tetrapeptide murein units (uncrosslinked, middle of chain) + h2o p H2O H2O => ala D p D-Alanine + murein4p4p p Two linked disacharide tetrapeptide murein units (uncrosslinked, middle of chain) | periplasm | 3.4.16.4 | WP_042466467 | -
MLTGY1pp__cytop: murein4p4p p→2.0anhgm4p p | murein4p4p p Two linked disacharide tetrapeptide murein units (uncrosslinked, middle of chain) => 2 anhgm4p p N-Acetyl-D-glucosamine(anhydrous)N-Acetylmuramyl-tetrapeptide | periplasm | - | WP_004090648 or WP_012382650 | -
AGM4PCPpp__cytop: anhgm4p p+h2o p→ala D p+anhgm3p p | h2o p H2O H2O + anhgm4p p N-Acetyl-D-glucosamine(anhydrous)N-Acetylmuramyl-tetrapeptide => ala D p D-Alanine + anhgm3p p N-Acetyl-D-glucosamine(anhydrous)N-Acetylmuramyl-tripeptide | periplasm | - | - | -
PMANM__cytop: man1p c⇌man6p c | man1p c D-Mannose 1-phosphate <=> man6p c D-Mannose 6-phosphate | cytosol | 5.4.2.8 | - | -
DKDID__cytop: h2o c+dkdi c→h c+d5kg c | dkdi c D-2,3-Diketo 4-deoxy-epi-inositol + h2o c H2O H2O => h c H+ + d5kg c 2-Deoxy-5-keto-D-gluconic acid | cytosol | - | - | -
GTPCII__cytop: gtp c+3.0h2o c→for c+2.0h c+ppi c+25dhpp c | 3 h2o c H2O H2O + gtp c GTP C10H12N5O14P3 => for c Formate + 2 h c H+ + ppi c Diphosphate + 25dhpp c 2 5 Diamino 6 hydroxy 4 5 phosphoribosylamino pyrimidine C9H14N5O8P | cytosol | - | WP_004089678 | -
DHORD2__cytop: dhor S c+q8 c→orot c+q8h2 c | dhor S c (S)-Dihydroorotate + q8 c Ubiquinone-8 => q8h2 c Ubiquinol-8 + orot c Orotate C5H3N2O4 | cytosol | - | WP_004090333 | -
MI1PP__cytop: h2o c+mi1p D c→inost c+pi c | h2o c H2O H2O + mi1p D c 1D-myo-Inositol 1-phosphate => pi c Phosphate + inost c Myo-Inositol | cytosol | 3.1.3.25 | WP_004088505 or WP_011097521 | -
FACOAE80__cytop: h2o c+occoa c→coa c+h c+octa c | occoa c Octanoyl-CoA (n-C8:0CoA) + h2o c H2O H2O => octa c Octanoate (n-C8:0) + h c H+ + coa c Coenzyme A | cytosol | - | WP_004088074 | -
FACOAE120__cytop: ddcacoa c+h2o c→coa c+ddca c+h c | ddcacoa c Dodecanoyl-CoA (n-C12:0CoA) + h2o c H2O H2O => h c H+ + ddca c Dodecanoate (n-C12:0) + coa c Coenzyme A | cytosol | 3.1.2.2 | WP_004088074 | -
SDPDS__cytop: h2o c+sl26da c→26dap LL c+succ c | sl26da c N-Succinyl-LL-2,6-diaminoheptanedioate + h2o c H2O H2O => 26dap LL c LL-2,6-Diaminoheptanedioate + succ c Succinate | cytosol | 3.5.1.18 | WP_011097497 | -
DAPE__cytop: 26dap LL c⇌26dap M c | 26dap LL c LL-2,6-Diaminoheptanedioate <=> 26dap M c Meso-2,6-Diaminoheptanedioate | cytosol | 5.1.1.7 | WP_012382526 | -
4PCPpp__cytop: LalaDgluMdapDala p+h2o p→LalaDgluMdap p+ala D p | LalaDgluMdapDala p L-alanine-D-glutamate-meso-2,6-diaminoheptanedioate-D-alanine + h2o p H2O H2O => ala D p D-Alanine + LalaDgluMdap p L-alanine-D-glutamate-meso-2,6-diaminoheptanedioate | periplasm | - | - | -
D5KGPA__cytop: d5kgp c→dhap c+msa c | d5kgp c 2-Deoxy-5-keto-D-gluconic acid 6-phosphate => dhap c Dihydroxyacetone phosphate + msa c Malonate semialdehyde | cytosol | 4.1.2.29 | - | -
MCTP2App__cytop: murein5p5p5p p→2.0ala D p+murein5px4px4p p | murein5p5p5p p Three linked disacharide pentapeptide murein units (uncrosslinked, middle of chain) => 2 ala D p D-Alanine + murein5px4px4p p Three disacharide linked murein units (pentapeptide crosslinked tetrapeptide (A2pm->D-ala) tetrapeptide corsslinked tetrapeptide (A2pm->D-ala)) (middle of chain) | periplasm | - | WP_004090588 or WP_011098289 or WP_004088225 or WP_012382725 | -
MDDCP2pp__cytop: h2o p+murein5px4px4p p→ala D p+murein4px4px4p p | murein5px4px4p p Three disacharide linked murein units (pentapeptide crosslinked tetrapeptide (A2pm->D-ala) tetrapeptide corsslinked tetrapeptide (A2pm->D-ala)) (middle of chain) + h2o p H2O H2O => ala D p D-Alanine + murein4px4px4p p Three disacharide linked murein units (tetrapeptide crosslinked tetrapeptide (A2pm->D-ala) & tetrapeptide corsslinked tetrapeptide (A2pm->D-ala)) (middle of chain) | periplasm | 3.4.16.4 | WP_042466467 | -
XYLK__cytop: atp c+xylu D c→adp c+h c+xu5p D c | xylu D c D-Xylulose + atp c ATP C10H12N5O13P3 => adp c ADP C10H12N5O10P2 + h c H+ + xu5p D c D-Xylulose 5-phosphate | cytosol | 2.7.1.17 | WP_004088276 | -
DHBSH__cytop: 23dhbzs c+h2o c→23dhb c+ser L c | 23dhbzs c 2,3-dihydroxybenzoylserine + h2o c H2O H2O => 23dhb c 2,3-Dihydroxybenzoate + ser L c L-Serine | cytosol | - | - | -
SERTRS2__cytop: atp c+ser L c+trnasecys c→amp c+ppi c+sertrna sec c | ser L c L-Serine + trnasecys c TRNA(SeCys) + atp c ATP C10H12N5O13P3 => amp c AMP C10H12N5O7P + ppi c Diphosphate + sertrna sec c L-Seryl-tRNA(Sec) | cytosol | 6.1.1.11 | WP_004088264 | -
SERTRS__cytop: atp c+ser L c+trnaser c→amp c+ppi c+sertrna c | trnaser c TRNA(Ser) + ser L c L-Serine + atp c ATP C10H12N5O13P3 => amp c AMP C10H12N5O7P + sertrna c L-Seryl-tRNA(Ser) + ppi c Diphosphate | cytosol | 6.1.1.11 | WP_004088264 | -
PGMT__cytop: g1p c⇌g6p c | g1p c D-Glucose 1-phosphate <=> g6p c D-Glucose 6-phosphate | cytosol | 5.4.2.8, 5.4.2.5, 5.4.2.2 | WP_004089079 or WP_004572931 or WP_011097657 or WP_011097510 | -
AMPTASECG__cytop: cgly c+h2o c→cys L c+gly c | cgly c Cys Gly C5H10N2O3S + h2o c H2O H2O => gly c Glycine + cys L c L-Cysteine | cytosol | 3.4.13.18, 3.4.11.2, 3.4.11.1, 3.4.11.23 | WP_004089067 or WP_004087599 | -
AP4AH__cytop: ap4a c+h2o c→2.0adp c+2.0h c | h2o c H2O H2O + ap4a c P1,P4-Bis(5'-adenosyl) tetraphosphate => 2 adp c ADP C10H12N5O10P2 + 2 h c H+ | cytosol | 3.6.1.41 | WP_011098001 | -
ADK1__cytop: amp c+atp c⇌2.0adp c | amp c AMP C10H12N5O7P + atp c ATP C10H12N5O13P3 <=> 2 adp c ADP C10H12N5O10P2 | cytosol | 2.7.4.3 | WP_004087997 | -
IPPMIa__cytop: 3c2hmp c⇌2ippm c+h2o c | 3c2hmp c 3-Carboxy-2-hydroxy-4-methylpentanoate <=> 2ippm c 2-Isopropylmaleate + h2o c H2O H2O | cytosol | 4.2.1.33 | WP_004091003 and WP_004091001 | -
HIBHr__cytop: h2o c+hibcoa c→coa c+2.0h c+3hmp c | h2o c H2O H2O + hibcoa c S 3 Hydroxyisobutyryl CoA C25H38N7O18P3S => 2 h c H+ + 3hmp c 3-Hydroxy-2-methylpropanoate + coa c Coenzyme A | cytosol | 3.1.2.4 | - | -
GLCRAL_1__cytop: 5d4dglcr c→pyr c+2h3opp c | 5d4dglcr c 5 Dehydro 4 deoxy D glucarate C6H6O7 => 2h3opp c 2 Hydroxy 3 oxopropanoate C3H3O4 + pyr c Pyruvate | cytosol | 4.1.2.20 | - | -
MCTP1Bpp__cytop: murein5p5p p→alaala p+murein5px3p p | murein5p5p p Two linked disacharide pentapeptide murein units (uncrosslinked, middle of chain) => alaala p D-Alanyl-D-alanine + murein5px3p p Two disacharide linked murein units, pentapeptide corsslinked tripeptide (A2pm->A2pm) (middle of chain) | periplasm | - | WP_012382725 or WP_004088225 | -
FACOAE141__cytop: h2o c+tdecoa c→coa c+h c+ttdcea c | tdecoa c Tetradecenoyl-CoA (n-C14:1CoA) + h2o c H2O H2O => h c H+ + ttdcea c Tetradecenoate (n-C14:1) + coa c Coenzyme A | cytosol | - | WP_004088074 | -
GLYOX__cytop: h2o c+lgt S c→gthrd c+h c+lac D c | lgt S c (R)-S-Lactoylglutathione + h2o c H2O H2O => h c H+ + lac D c D-Lactate + gthrd c Reduced glutathione | cytosol | 3.1.2.6 | WP_011098005 | -
HEX7__cytop: atp c+fru c→adp c+f6p c+h c | fru c D-Fructose + atp c ATP C10H12N5O13P3 => adp c ADP C10H12N5O10P2 + h c H+ + f6p c D-Fructose 6-phosphate | cytosol | 2.7.1.1, 2.7.1.4 | WP_011097978 | -
GP4GH__cytop: gp4g c+h2o c→2.0gdp c+2.0h c | gp4g c P1,P4-Bis(5'-guanosyl) tetraphosphate + h2o c H2O H2O => 2 gdp c GDP C10H12N5O11P2 + 2 h c H+ | cytosol | - | WP_011098001 | -
GGTAe2__cytop: gthrd e+h2o e⇌cgly e+glu L e | h2o e H2O H2O + gthrd e Reduced glutathione <=> glu L e L-Glutamate + cgly e Cys Gly C5H10N2O3S | extracellular space | 3.4.19.13 | WP_004087907 | -
FACOAE60__cytop: h2o c+hxcoa c→coa c+h c+hxa c | hxcoa c Hexanoyl-CoA (n-C6:0CoA) + h2o c H2O H2O => hxa c Hexanoate (n-C6:0) + h c H+ + coa c Coenzyme A | cytosol | - | WP_004088074 | -
NTPP11__cytop: h2o c+xtp c→h c+ppi c+xmp c | xtp c XTP + h2o c H2O H2O => h c H+ + ppi c Diphosphate + xmp c Xanthosine 5'-phosphate | cytosol | 3.6.1.66 | WP_011097758 | -
NTD10__cytop: h2o c+xmp c→pi c+xtsn c | h2o c H2O H2O + xmp c Xanthosine 5'-phosphate => pi c Phosphate + xtsn c Xanthosine | cytosol | 3.1.3.5 | WP_004084374 | -
SALADC2__cytop: Lcyst c→co2 c+taur c | Lcyst c L-Cysteate => co2 c CO2 CO2 + taur c Taurine C2H7NO3S | cytosol | 4.1.1.15, 4.1.1.29 | - | -
UDCPDPpp__cytop: h2o p+udcpdp p→h p+pi p+udcpp p | udcpdp p Undecaprenyl diphosphate + h2o p H2O H2O => h p H+ + udcpp p Undecaprenyl phosphate + pi p Phosphate | periplasm | - | WP_004572826 | -
ARGDCpp__cytop: arg L p+h p→agm p+co2 p | h p H+ + arg L p L-Arginine => agm p Agmatine + co2 p CO2 CO2 | periplasm | 4.1.1.19 | WP_004087585 | -
FEROpp__cytop: 4.0fe2 p+4.0h p+o2 p→4.0fe3 p+2.0h2o p | o2 p O2 O2 + 4 fe2 p Fe2+ mitochondria + 4 h p H+ => 4 fe3 p Iron (Fe3+) + 2 h2o p H2O H2O | periplasm | 1.16.3.1 | WP_004087605 | -
CU1Opp__cytop: 4.0cu p+4.0h p+o2 p→4.0cu2 p+2.0h2o p | o2 p O2 O2 + 4 h p H+ + 4 cu p Cu+ => 4 cu2 p Copper + 2 h2o p H2O H2O | periplasm | - | WP_004087605 | -
DNMPPA__cytop: dhpmp c+h2o c→dhnpt c+pi c | h2o c H2O H2O + dhpmp c Dihydroneopterin monophosphate => pi c Phosphate + dhnpt c Dihydroneopterin | cytosol | - | - | -
DHNPA2r__cytop: dhnpt c→6hmhpt c+gcald c | dhnpt c Dihydroneopterin => gcald c Glycolaldehyde + 6hmhpt c 6-hydroxymethyl dihydropterin | cytosol | 4.1.2.25 | WP_004089808 | -
HPPK2__cytop: 6hmhpt c+atp c→6hmhptpp c+amp c+h c | 6hmhpt c 6-hydroxymethyl dihydropterin + atp c ATP C10H12N5O13P3 => 6hmhptpp c 6-hydroxymethyl-dihydropterin pyrophosphate + amp c AMP C10H12N5O7P + h c H+ | cytosol | 2.7.6.3 | WP_042466345 | -
GTPCI__cytop: gtp c+h2o c→ahdt c+for c+h c | h2o c H2O H2O + gtp c GTP C10H12N5O14P3 => for c Formate + h c H+ + ahdt c 2-Amino-4-hydroxy-6-(erythro-1,2,3-trihydroxypropyl)dihydropteridine triphosphate | cytosol | 3.5.4.16 | WP_004091133 | -
unkFol__cytop: ahdt c+2.0h2o c→dhnpt c+h c+pi c+ppi c | ahdt c 2-Amino-4-hydroxy-6-(erythro-1,2,3-trihydroxypropyl)dihydropteridine triphosphate + 2 h2o c H2O H2O => pi c Phosphate + h c H+ + dhnpt c Dihydroneopterin + ppi c Diphosphate | cytosol | - | - | -
ATPM__cytop: atp c+h2o c→adp c+h c+pi c | atp c ATP C10H12N5O13P3 + h2o c H2O H2O => pi c Phosphate + adp c ADP C10H12N5O10P2 + h c H+ | cytosol | 3.6.3.50, 3.6.3.51, 3.6.3.53, 3.6.3.54, 3.6.3.52, 3.6.1.15, 3.6.3.9, 3.6.3.8, 3.6.3.6, 3.6.3.7, 3.6.3.1, 3.6.3.5, 3.6.3.3, 3.6.3.4, 3.6.3.2, 3.6.3.10, 3.6.3.11, 3.6.3.12, 3.6.3.14, 3.6.3.15, 3.6.3.16, 3.6.3.17, 3.6.3.18, 3.6.3.19, 3.6.4.8, 3.6.4.7, 3.6.4.6, 3.6.4.5, 3.6.4.9, 3.6.3.20, 3.6.4.4, 3.6.3.21, 3.6.4.3, 3.6.3.22, 3.6.4.2, 3.6.4.1, 3.6.3.23, 3.6.3.24, 3.6.3.25, 3.6.3.26, 3.6.3.27, 3.6.3.28, 3.6.3.29, 3.6.3.31, 3.6.3.30, 3.6.3.32, 3.6.3.34, 3.6.3.33, 3.6.3.35, 3.6.3.36, 3.6.3.37, 3.6.3.38, 3.6.3.39, 3.6.1.8, 3.6.1.3, 3.6.3.40, 3.6.3.41, 3.6.4.10, 3.6.3.42, 3.6.3.43, 3.6.4.11, 3.6.1.5, 3.6.3.44, 3.6.4.12, 3.6.4.13, 3.6.3.46, 3.6.3.47, 3.6.3.48, 3.6.3.49 | - | -
AGMH__cytop: anhgm c+h2o c→acgam c+anhm c | h2o c H2O H2O + anhgm c N-Acetyl-D-glucosamine(anhydrous)N-Acetylmuramic acid => anhm c 1,6-anhydrous-N-Acetylmuramate + acgam c N-Acetyl-D-glucosamine | cytosol | - | WP_004091030 | -
ANHMK__cytop: anhm c+atp c+h2o c→acmum6p c+adp c+h c | anhm c 1,6-anhydrous-N-Acetylmuramate + atp c ATP C10H12N5O13P3 + h2o c H2O H2O => adp c ADP C10H12N5O10P2 + h c H+ + acmum6p c N-acetylmuramate 6-phosphate | cytosol | - | WP_004087784 | -
NDPK1__cytop: atp c+gdp c⇌adp c+gtp c | gdp c GDP C10H12N5O11P2 + atp c ATP C10H12N5O13P3 <=> adp c ADP C10H12N5O10P2 + gtp c GTP C10H12N5O14P3 | cytosol | 2.7.4.6 | WP_004083578 or WP_004087997 or WP_004088137 | -
DRBK__cytop: atp c+drib c→2dr5p c+adp c+h c | drib c Deoxyribose C5H10O4 + atp c ATP C10H12N5O13P3 => adp c ADP C10H12N5O10P2 + h c H+ + 2dr5p c 2-Deoxy-D-ribose 5-phosphate | cytosol | 2.7.1.15 | WP_004089916 | -
GTHPe__cytop: 2.0gthrd e+h2o2 e⇌gthox e+2.0h2o e | h2o2 e Hydrogen peroxide + 2 gthrd e Reduced glutathione <=> gthox e Oxidized glutathione + 2 h2o e H2O H2O | extracellular space | 1.11.1.9 | WP_004572911 or WP_172632657 | -
THRA2__cytop: athr L c→acald c+gly c | athr L c L-Allo-threonine => acald c Acetaldehyde + gly c Glycine | cytosol | - | WP_012382734 | -
AP5AH__cytop: ap5a c+h2o c→adp c+atp c+2.0h c | ap5a c P1,P5-Bis(5'-adenosyl) pentaphosphate + h2o c H2O H2O => adp c ADP C10H12N5O10P2 + 2 h c H+ + atp c ATP C10H12N5O13P3 | cytosol | 3.6.1.61 | WP_011098001 | -
DXYLK__cytop: atp c+dxyl c→adp c+dxyl5p c+h c | atp c ATP C10H12N5O13P3 + dxyl c 1-deoxy-D-xylulose => adp c ADP C10H12N5O10P2 + h c H+ + dxyl5p c 1-deoxy-D-xylulose 5-phosphate | cytosol | - | WP_004088276 | -
RZ5PP__cytop: 5prdmbz c+h2o c→pi c+rdmbzi c | 5prdmbz c N1-(5-Phospho-alpha-D-ribosyl)-5,6-dimethylbenzimidazole + h2o c H2O H2O => pi c Phosphate + rdmbzi c N1-(alpha-D-ribosyl)-5,6-dimethylbenzimidazole | cytosol | 3.1.3.73 | WP_004572916 | -
SPP__cytop: h2o c+suc6p c→pi c+sucr c | suc6p c Sucrose 6-phosphate + h2o c H2O H2O => pi c Phosphate + sucr_c_Sucrose C12H22O11 | cytosol | 3.1.3.24 | - | -
ISOMS__cytop: sucr c⇌pala c | sucr_c_Sucrose C12H22O11 <=> pala c Palatinose C12H22O11 | cytosol | 5.4.99.11 | - | -
R1PK__cytop: atp c+r1p c→adp c+h c+r15bp c | r1p c Alpha-D-Ribose 1-phosphate + atp c ATP C10H12N5O13P3 => adp c ADP C10H12N5O10P2 + h c H+ + r15bp c D-Ribose 1,5-bisphosphate | cytosol | - | - | -
G1PPDM__cytop: 2.0g1p c→glc D c+g16bp c | 2 g1p c D-Glucose 1-phosphate => glc D c D-Glucose + g16bp c D Glucose 1 6 bisphosphate C6H10O12P2 | cytosol | - | WP_011097657 | -
HEX1__cytop: atp c+glc D c→adp c+g6p c+h c | glc D c D-Glucose + atp c ATP C10H12N5O13P3 => adp c ADP C10H12N5O10P2 + h c H+ + g6p c D-Glucose 6-phosphate | cytosol | 2.7.1.2, 2.7.1.1 | WP_004089300 or WP_004089098 | -
OPHHX__cytop: 2oph c+0.5o2 c→2ohph c | 2oph c 2-Octaprenylphenol + 0.5 o2 c O2 O2 => 2ohph c 2-Octaprenyl-6-hydroxyphenol | cytosol | - | WP_004572819 | -
PAP_LLA__cytop: h2o c+0.01pa LLA c→pi c+0.0112dgr LLA c | 0.01 pa LLA c Phosphatidic acid Lactis specific + h2o c H2O H2O => pi c Phosphate + 0.01 12dgr LLA c 1 2 diacylglycerol lactis specific | cytosol | - | - | -
DAGK181__cytop: 12dgr181 c+atp c→adp c+h c+pa181 c | 12dgr181 c 1,2-Diacyl-sn-glycerol (dioctadec-11-enoyl, n-C18:1) + atp c ATP C10H12N5O13P3 => adp c ADP C10H12N5O10P2 + pa181 c 1,2-dioctadec-11-enoyl-sn-glycerol 3-phosphate + h c H+ | cytosol | - | WP_004091057 | -
ASPO6__cytop: asp L c+o2 c→h c+h2o2 c+iasp c | asp L c L-Aspartate + o2 c O2 O2 => h2o2 c Hydrogen peroxide + h c H+ + iasp c Iminoaspartate | cytosol | 1.4.3.16 | WP_004089284 or WP_004572875 | -
SLCYSS__cytop: acser c+tsul c→ac c+scys L c | acser c O-Acetyl-L-serine + tsul c Thiosulfate => ac c Acetate + scys L c S-Sulfo-L-cysteine | cytosol | 2.5.1.47 | WP_004088196 or WP_004088146 | -
DKMD2K__cytop: o2 c+12d3k5m c→for c+2kmb c | 12d3k5m c 1 2 dihydroxy 3 keto 5 methylthiopentene C6H8O3S + o2 c O2 O2 => for c Formate + 2kmb c 2-keto-4-methylthiobutyrate | cytosol | - | WP_004088322 | -
DAGK120__cytop: 12dgr120 c+atp c→adp c+h c+pa120 c | atp c ATP C10H12N5O13P3 + 12dgr120 c 1,2-Diacyl-sn-glycerol (didodecanoyl, n-C12:0) => adp c ADP C10H12N5O10P2 + h c H+ + pa120 c 1,2-didodecanoyl-sn-glycerol 3-phosphate | cytosol | - | WP_004091057 | -
DHAD1__cytop: 23dhmb c→3mob c+h2o c | 23dhmb c (R)-2,3-Dihydroxy-3-methylbutanoate => 3mob c 3-Methyl-2-oxobutanoate + h2o c H2O H2O | cytosol | 4.2.1.9 | WP_004087662 or WP_004089304 | -
DSBCGT__cytop: dsbcox p+2.0gthrd p→dsbcrd p+gthox p | 2 gthrd p Reduced glutathione + dsbcox p Protein disulfide isomerase II (oxidized) => dsbcrd p Protein disulfide isomerase II (reduced) + gthox p Oxidized glutathione | periplasm | - | WP_011097733 | -
ASPO3__cytop: asp L c+q8 c→h c+iasp c+q8h2 c | asp L c L-Aspartate + q8 c Ubiquinone-8 => h c H+ + q8h2 c Ubiquinol-8 + iasp c Iminoaspartate | cytosol | - | WP_004089284 or WP_004572875 | -
ALLTN__cytop: alltn c+h2o c→alltt c+h c | alltn c Allantoin + h2o c H2O H2O => h c H+ + alltt c Allantoate | cytosol | 3.5.2.5 | WP_004087904 | -
ADK3__cytop: amp c+gtp c⇌adp c+gdp c | amp c AMP C10H12N5O7P + gtp c GTP C10H12N5O14P3 <=> adp c ADP C10H12N5O10P2 + gdp c GDP C10H12N5O11P2 | cytosol | 2.7.4.4, 2.7.4.10 | WP_004087997 | -
HSK__cytop: atp c+hom L c→adp c+h c+phom c | hom L c L-Homoserine + atp c ATP C10H12N5O13P3 => adp c ADP C10H12N5O10P2 + h c H+ + phom c O-Phospho-L-homoserine | cytosol | 2.7.1.39 | WP_004083414 | -
THRS__cytop: h2o c+phom c→pi c+thr L c | phom c O-Phospho-L-homoserine + h2o c H2O H2O => pi c Phosphate + thr L c L-Threonine | cytosol | 4.2.3.1 | WP_011098027 | -
THRA__cytop: thr L c→acald c+gly c | thr L c L-Threonine => acald c Acetaldehyde + gly c Glycine | cytosol | 4.1.2.5, 4.1.2.48 | WP_012382734 | -
THRTRS__cytop: atp c+thr L c+trnathr c→amp c+ppi c+thrtrna c | thr L c L-Threonine + atp c ATP C10H12N5O13P3 + trnathr c TRNA(Thr) => amp c AMP C10H12N5O7P + ppi c Diphosphate + thrtrna c L-Threonyl-tRNA(Thr) | cytosol | 6.1.1.3 | WP_004090399 | -
THRD_L__cytop: thr L c→2obut c+nh4 c | thr L c L-Threonine => 2obut c 2-Oxobutanoate + nh4 c Ammonium | cytosol | 4.3.1.19 | WP_004572809 or WP_004572807 | -
UDCPKr__cytop: atp c+udcp c→adp c+h c+udcpp c | udcp c Undecaprenol + atp c ATP C10H12N5O13P3 => adp c ADP C10H12N5O10P2 + h c H+ + udcpp c Undecaprenyl phosphate | cytosol | - | WP_004572826 | -
MLTGY4pp__cytop: murein4px4p4p p→anhgm4p p+murein4px4p p | murein4px4p4p p Three disacharide linked murein units (tetrapeptide crosslinked tetrapeptide (A2pm->D-ala), one uncrosslinked tetrapaptide) (middle of chain) => murein4px4p p Two disacharide linked murein units, tetrapeptide corsslinked tetrapeptide (A2pm->D-ala) (middle of chain) + anhgm4p p N-Acetyl-D-glucosamine(anhydrous)N-Acetylmuramyl-tetrapeptide | periplasm | - | WP_004090648 or WP_012382650 | -
INSCR__cytop: atp c+2ins c→adp c+dhap c+2.0h c+msa c | 2ins c 2-Inosose + atp c ATP C10H12N5O13P3 => adp c ADP C10H12N5O10P2 + 2 h c H+ + dhap c Dihydroxyacetone phosphate + msa c Malonate semialdehyde | cytosol | - | - | -
GTHRDHpp__cytop: gthrd p+h2o p→cgly p+glu L p | gthrd p Reduced glutathione + h2o p H2O H2O => cgly p Cys Gly C5H10N2O3S + glu L p L-Glutamate | periplasm | 3.4.19.13 | WP_004087907 | -
PAP_BS__cytop: h2o c+0.0112dag3p BS c→pi c+0.0112dgr BS c | 0.01 12dag3p BS c 1 2 diacyl sn glycerol 3 phosphate C3436H6572O800P100 + h2o c H2O H2O => pi c Phosphate + 0.01 12dgr BS c 1 2 diacylglycerol C3436H6672O500 | cytosol | - | - | -
PGM__cytop: 2pg c⇌3pg c | 2pg c D-Glycerate 2-phosphate <=> 3pg c 3-Phospho-D-glycerate | cytosol | 5.4.2.1, 5.4.2.12, 5.4.2.11 | WP_004572916 or WP_004572908 | -
ETHAAL__cytop: etha c→acald c+nh4 c | etha c Ethanolamine => acald c Acetaldehyde + nh4 c Ammonium | cytosol | 4.3.1.7 | - | -
LACZ__cytop: h2o c+lcts c→gal c+glc D c | lcts c Lactose C12H22O11 + h2o c H2O H2O => gal c D-Galactose + glc D c D-Glucose | cytosol | 3.2.1.108, 3.2.1.23 | WP_011098193 | -
AGM4PH__cytop: anhgm4p c+h2o c→acgam c+anhm4p c | anhgm4p c N-Acetyl-D-glucosamine(anhydrous)N-Acetylmuramyl-tetrapeptide + h2o c H2O H2O => acgam c N-Acetyl-D-glucosamine + anhm4p c 1,6-anhydrous-N-Acetylmuramyl-tetrapeptide | cytosol | - | WP_004091030 | -
DAGK140__cytop: 12dgr140 c+atp c→adp c+h c+pa140 c | 12dgr140 c 1,2-Diacyl-sn-glycerol (ditetradecanoyl, n-C14:0) + atp c ATP C10H12N5O13P3 => adp c ADP C10H12N5O10P2 + h c H+ + pa140 c 1,2-ditetradecanoyl-sn-glycerol 3-phosphate | cytosol | - | WP_004091057 | -
NMNN__cytop: h2o c+nmn c→h c+ncam c+r5p c | nmn c NMN C11H14N2O8P + h2o c H2O H2O => ncam c Nicotinamide + r5p c Alpha-D-Ribose 5-phosphate + h c H+ | cytosol | 3.2.2.14 | - | -
NNAM__cytop: h2o c+ncam c→nac c+nh4 c | ncam c Nicotinamide + h2o c H2O H2O => nac c Nicotinate + nh4 c Ammonium | cytosol | 3.5.1.19 | WP_004088271 | -
DHORDi__cytop: dhor S c+o2 c→h2o2 c+orot c | dhor S c (S)-Dihydroorotate + o2 c O2 O2 => h2o2 c Hydrogen peroxide + orot c Orotate C5H3N2O4 | cytosol | 1.3.99.11 | - | -
MCTP1App__cytop: murein5p5p p→ala D p+murein5px4p p | murein5p5p p Two linked disacharide pentapeptide murein units (uncrosslinked, middle of chain) => ala D p D-Alanine + murein5px4p p Two disacharide linked murein units, pentapeptide crosslinked tetrapeptide (A2pm->D-ala) (middle of chain) | periplasm | - | WP_004090588 or WP_011098289 or WP_012382725 or WP_004088225 | -
MDDCP1pp__cytop: h2o p+murein5px4p p→ala D p+murein4px4p p | murein5px4p p Two disacharide linked murein units, pentapeptide crosslinked tetrapeptide (A2pm->D-ala) (middle of chain) + h2o p H2O H2O => ala D p D-Alanine + murein4px4p p Two disacharide linked murein units, tetrapeptide corsslinked tetrapeptide (A2pm->D-ala) (middle of chain) | periplasm | 3.4.16.4 | WP_042466467 | -
DAGK161__cytop: 12dgr161 c+atp c→adp c+h c+pa161 c | 12dgr161 c 1,2-Diacyl-sn-glycerol (dihexadec-9-enoyl, n-C16:1) + atp c ATP C10H12N5O13P3 => adp c ADP C10H12N5O10P2 + h c H+ + pa161 c 1,2-dihexadec-9-enoyl-sn-glycerol 3-phosphate | cytosol | - | WP_004091057 | -
GTPDPK__cytop: atp c+gtp c→amp c+gdptp c+h c | atp c ATP C10H12N5O13P3 + gtp c GTP C10H12N5O14P3 => amp c AMP C10H12N5O7P + gdptp c Guanosine 3'-diphosphate 5'-triphosphate + h c H+ | cytosol | 2.7.6.5 | WP_004090591 or WP_004089929 | -
GTPDPDP__cytop: gdptp c+h2o c→h c+pi c+ppgpp c | gdptp c Guanosine 3'-diphosphate 5'-triphosphate + h2o c H2O H2O => pi c Phosphate + ppgpp c Guanosine 3',5'-bis(diphosphate) + h c H+ | cytosol | 3.6.1.11, 3.6.1.40 | WP_014607501 | -
PPGPPDP__cytop: h2o c+ppgpp c→gdp c+ppi c | ppgpp c Guanosine 3',5'-bis(diphosphate) + h2o c H2O H2O => gdp c GDP C10H12N5O11P2 + ppi c Diphosphate | cytosol | 3.1.7.2 | WP_004090591 or WP_004089929 | -
FORAMD__cytop: h2o c+frmd c→for c+nh4 c | frmd c Formamide + h2o c H2O H2O => for c Formate + nh4 c Ammonium | cytosol | 3.5.1.49 | - | -
GNKr__cytop: atp c+glcn D c→6pgc c+adp c+h c | glcn__D_c_D Gluconate C6H11O7 + atp c ATP C10H12N5O13P3 => adp c ADP C10H12N5O10P2 + h c H+ + 6pgc c 6-Phospho-D-gluconate | cytosol | 2.7.1.12 | WP_004088276 | -
LIPO4S24_BS__cytop: 2400.0cdpglyc c+d12dg BS c→2400.0cmp c+2400.0h c+lipo4 24 BS c | 2400 cdpglyc c CDPglycerol C12H19N3O13P2 + d12dg BS c Diglucosyl 1 2 diacylglycerol C4636H8672O1500 => 2400 h c H+ + 2400 cmp c CMP C9H12N3O8P + lipo4 24 BS c Lipoteichoic acid n24 linked unsubstituted C11836H23072O13500P2400 | cytosol | - | - | -
NTPP6__cytop: atp c+h2o c→amp c+h c+ppi c | atp c ATP C10H12N5O13P3 + h2o c H2O H2O => amp c AMP C10H12N5O7P + h c H+ + ppi c Diphosphate | cytosol | 3.6.1.8, 3.6.1.9 | WP_011097520 | -
RBK_L1__cytop: atp c+rbl L c→adp c+h c+ru5p L c | atp c ATP C10H12N5O13P3 + rbl L c L-Ribulose => adp c ADP C10H12N5O10P2 + h c H+ + ru5p L c L-Ribulose 5-phosphate | cytosol | 2.7.1.16 | WP_004088276 | -
MDDCP5pp__cytop: h2o p+murein5p3p p→ala D p+murein4p3p p | murein5p3p p Two linked disacharide pentapeptide and tripeptide murein units (uncrosslinked, middle of chain) + h2o p H2O H2O => ala D p D-Alanine + murein4p3p p Two linked disacharide tetrapeptide and tripeptide murein units (uncrosslinked, middle of chain) | periplasm | 3.4.16.4 | WP_042466467 | -
MLTGY2pp__cytop: murein4p3p p→anhgm3p p+anhgm4p p | murein4p3p p Two linked disacharide tetrapeptide and tripeptide murein units (uncrosslinked, middle of chain) => anhgm3p p N-Acetyl-D-glucosamine(anhydrous)N-Acetylmuramyl-tripeptide + anhgm4p p N-Acetyl-D-glucosamine(anhydrous)N-Acetylmuramyl-tetrapeptide | periplasm | - | WP_004090648 or WP_012382650 | -
GDPDPK__cytop: atp c+gdp c→amp c+h c+ppgpp c | gdp c GDP C10H12N5O11P2 + atp c ATP C10H12N5O13P3 => amp c AMP C10H12N5O7P + ppgpp c Guanosine 3',5'-bis(diphosphate) + h c H+ | cytosol | 2.7.6.5 | WP_004090591 or WP_004089929 | -
DKMD3M__cytop: o2 c+12d3k5m c→for c+co c+3mtp c | 12d3k5m c 1 2 dihydroxy 3 keto 5 methylthiopentene C6H8O3S + o2 c O2 O2 => co c Carbon monoxide + 3mtp c 3 Methylthiopropionate C4H7O2S + for c Formate | cytosol | - | WP_004088322 | -
PSDC_BS__cytop: 0.01ps BS c→co2 c+0.01psetha BS c | 0.01 ps BS c Phosphatidylserine B subtilis C3736H7172N100O1000P100 => co2 c CO2 CO2 + 0.01 psetha BS c Phosphatidylethanolamine B subtilis C3636H7172N100O800P100 | cytosol | - | WP_011097716 | -
NTPP10__cytop: ditp c+h2o c→dimp c+h c+ppi c | ditp c DITP(4-) + h2o c H2O H2O => h c H+ + dimp c DIMP C10H12N4O7P + ppi c Diphosphate | cytosol | 3.6.1.66 | WP_011097758 | -
NTD12__cytop: dimp c+h2o c→din c+pi c | dimp c DIMP C10H12N4O7P + h2o c H2O H2O => pi c Phosphate + din c Deoxyinosine | cytosol | - | WP_004084374 | -
FACOAE180__cytop: h2o c+stcoa c→coa c+h c+ocdca c | stcoa c Stearoyl-CoA (n-C18:0CoA) + h2o c H2O H2O => h c H+ + ocdca c Octadecanoate (n-C18:0) + coa c Coenzyme A | cytosol | 3.1.2.2 | WP_004088074 | -
DAGK180__cytop: 12dgr180 c+atp c→adp c+h c+pa180 c | 12dgr180 c 1,2-Diacyl-sn-glycerol (dioctadecanoyl, n-C18:0) + atp c ATP C10H12N5O13P3 => adp c ADP C10H12N5O10P2 + h c H+ + pa180 c 1,2-dioctadecanoyl-sn-glycerol 3-phosphate | cytosol | - | WP_004091057 | -
CLPNH140pp__cytop: clpn140 p+h2o p→h p+pa140 p+pg140 p | clpn140 p Cardiolipin (tetratetradecanoyl, n-C14:0) + h2o p H2O H2O => pa140 p 1,2-ditetradecanoyl-sn-glycerol 3-phosphate + pg140 p Phosphatidylglycerol (ditetradecanoyl, n-C14:0) + h p H+ | periplasm | - | - | -
CLPNS140pp__cytop: 2.0pg140 p⇌clpn140 p+glyc p | 2 pg140 p Phosphatidylglycerol (ditetradecanoyl, n-C14:0) <=> clpn140 p Cardiolipin (tetratetradecanoyl, n-C14:0) + glyc p Glycerol | periplasm | - | WP_004090198 | -
CLPNS161pp__cytop: 2.0pg161 p⇌clpn161 p+glyc p | 2 pg161 p Phosphatidylglycerol (dihexadec-9-enoyl, n-C16:1) <=> glyc p Glycerol + clpn161 p Cardiolipin (tetrahexadec-9-enoyl, n-C16:1) | periplasm | - | WP_004090198 | -
CLPNH161pp__cytop: clpn161 p+h2o p→h p+pa161 p+pg161 p | h2o p H2O H2O + clpn161 p Cardiolipin (tetrahexadec-9-enoyl, n-C16:1) => pg161 p Phosphatidylglycerol (dihexadec-9-enoyl, n-C16:1) + pa161 p 1,2-dihexadec-9-enoyl-sn-glycerol 3-phosphate + h p H+ | periplasm | - | - | -
CLPNS180pp__cytop: 2.0pg180 p⇌clpn180 p+glyc p | 2 pg180 p Phosphatidylglycerol (dioctadecanoyl, n-C18:0) <=> clpn180 p Cardiolipin (tetraoctadecanoyl, n-C18:0) + glyc p Glycerol | periplasm | - | WP_004090198 | -
CLPNH180pp__cytop: clpn180 p+h2o p→h p+pa180 p+pg180 p | clpn180 p Cardiolipin (tetraoctadecanoyl, n-C18:0) + h2o p H2O H2O => pa180 p 1,2-dioctadecanoyl-sn-glycerol 3-phosphate + h p H+ + pg180 p Phosphatidylglycerol (dioctadecanoyl, n-C18:0) | periplasm | - | - | -
CLPNS181pp__cytop: 2.0pg181 p⇌clpn181 p+glyc p | 2 pg181 p Phosphatidylglycerol (dioctadec-11-enoyl, n-C18:1) <=> clpn181 p Cardiolipin (tetraoctadec-11-enoyl, n-C18:1) + glyc p Glycerol | periplasm | - | WP_004090198 | -
CLPNH181pp__cytop: clpn181 p+h2o p→h p+pa181 p+pg181 p | clpn181 p Cardiolipin (tetraoctadec-11-enoyl, n-C18:1) + h2o p H2O H2O => pg181 p Phosphatidylglycerol (dioctadec-11-enoyl, n-C18:1) + pa181 p 1,2-dioctadec-11-enoyl-sn-glycerol 3-phosphate + h p H+ | periplasm | - | - | -
CLPNS120pp__cytop: 2.0pg120 p⇌clpn120 p+glyc p | 2 pg120 p Phosphatidylglycerol (didodecanoyl, n-C12:0) <=> clpn120 p Cardiolipin (tetradodecanoyl, n-C12:0) + glyc p Glycerol | periplasm | - | WP_004090198 | -
CLPNH120pp__cytop: clpn120 p+h2o p→h p+pa120 p+pg120 p | h2o p H2O H2O + clpn120 p Cardiolipin (tetradodecanoyl, n-C12:0) => pa120 p 1,2-didodecanoyl-sn-glycerol 3-phosphate + h p H+ + pg120 p Phosphatidylglycerol (didodecanoyl, n-C12:0) | periplasm | - | - | -
CLPNS160pp__cytop: 2.0pg160 p⇌clpn160 p+glyc p | 2 pg160 p Phosphatidylglycerol (dihexadecanoyl, n-C16:0) <=> clpn160 p Cardiolipin (tetrahexadecanoyl, n-C16:0) + glyc p Glycerol | periplasm | - | WP_004090198 | -
CLPNH160pp__cytop: clpn160 p+h2o p→h p+pa160 p+pg160 p | clpn160 p Cardiolipin (tetrahexadecanoyl, n-C16:0) + h2o p H2O H2O => pg160 p Phosphatidylglycerol (dihexadecanoyl, n-C16:0) + h p H+ + pa160 p 1,2-dihexadecanoyl-sn-glycerol 3-phosphate | periplasm | - | - | -
CLPNS141pp__cytop: 2.0pg141 p⇌clpn141 p+glyc p | 2 pg141 p Phosphatidylglycerol (ditetradec-7-enoyl, n-C14:1) <=> clpn141 p Cardiolipin (tetratetradec-7-enoyl, n-C14:1) + glyc p Glycerol | periplasm | - | WP_004090198 | -
CLPNH141pp__cytop: clpn141 p+h2o p→h p+pa141 p+pg141 p | h2o p H2O H2O + clpn141 p Cardiolipin (tetratetradec-7-enoyl, n-C14:1) => pa141 p 1,2-ditetradec-7-enoyl-sn-glycerol 3-phosphate + h p H+ + pg141 p Phosphatidylglycerol (ditetradec-7-enoyl, n-C14:1) | periplasm | - | - | -
LPGS_LLA__cytop: lystrna c+0.01pg LLA c→trnalys c+0.01lyspg LLA c | lystrna c L-Lysine-tRNA (Lys) + 0.01 pg LLA c Phospatidylglycerol Lactis specific => trnalys c TRNA(Lys) + 0.01 lyspg LLA c 1 lysyl phosphatidyl glycerol lactis specific | cytosol | - | - | -
LYSTRS__cytop: atp c+lys L c+trnalys c→amp c+lystrna c+ppi c | trnalys c TRNA(Lys) + lys L c L-Lysine + atp c ATP C10H12N5O13P3 => amp c AMP C10H12N5O7P + ppi c Diphosphate + lystrna c L-Lysine-tRNA (Lys) | cytosol | 6.1.1.6 | WP_004090013 | -
ASPTRS__cytop: asp L c+atp c+trnaasp c→amp c+asptrna c+ppi c | trnaasp c TRNA(Asp) + asp L c L-Aspartate + atp c ATP C10H12N5O13P3 => amp c AMP C10H12N5O7P + asptrna c L-Aspartyl-tRNA(Asp) + ppi c Diphosphate | cytosol | 6.1.1.12, 6.1.1.23 | WP_004089732 | -
LPADSS__cytop: lipidX c+u23ga c→h c+lipidAds c+udp c | u23ga c UDP-2,3-bis(3-hydroxytetradecanoyl)glucosamine + lipidX c 2,3-Bis(3-hydroxytetradecanoyl)-beta-D-glucosaminyl 1-phosphate => lipidAds c Lipid A Disaccharide + h c H+ + udp c UDP C9H11N2O12P2 | cytosol | 2.4.1.182 | WP_004089337 | -
TDSK__cytop: atp c+lipidAds c→adp c+h c+lipidA c | lipidAds c Lipid A Disaccharide + atp c ATP C10H12N5O13P3 => adp c ADP C10H12N5O10P2 + h c H+ + lipidA c 2,3,2'3'-Tetrakis(beta-hydroxymyristoyl)-D-glucosaminyl-1,6-beta-D-glucosamine 1,4'-bisphosphate | cytosol | 2.7.1.130 | WP_004089261 | -
NDPK9__cytop: atp c+idp c⇌adp c+itp c | idp c IDP C10H11N4O11P2 + atp c ATP C10H12N5O13P3 <=> adp c ADP C10H12N5O10P2 + itp c ITP C10H11N4O14P3 | cytosol | 2.7.4.6 | WP_004083578 | -
ADK4__cytop: amp c+itp c⇌adp c+idp c | amp c AMP C10H12N5O7P + itp c ITP C10H11N4O14P3 <=> adp c ADP C10H12N5O10P2 + idp c IDP C10H11N4O11P2 | cytosol | - | WP_004087997 | -
NTPP9__cytop: h2o c+itp c→h c+imp c+ppi c | h2o c H2O H2O + itp c ITP C10H11N4O14P3 => h c H+ + imp c IMP C10H11N4O8P + ppi c Diphosphate | cytosol | 3.6.1.8, 3.6.1.9 | WP_011097758 | -
VALTRS__cytop: atp c+trnaval c+val L c→amp c+ppi c+valtrna c | trnaval c TRNA(Val) + val L c L-Valine + atp c ATP C10H12N5O13P3 => amp c AMP C10H12N5O7P + valtrna c L-Valyl-tRNA(Val) + ppi c Diphosphate | cytosol | 6.1.1.9 | WP_004087603 | -
TYRTRS__cytop: atp c+trnatyr c+tyr L c→amp c+ppi c+tyrtrna c | trnatyr c TRNA(Tyr) + tyr L c L-Tyrosine + atp c ATP C10H12N5O13P3 => amp c AMP C10H12N5O7P + tyrtrna c L-Tyrosyl-tRNA(Tyr) + ppi c Diphosphate | cytosol | 6.1.1.1 | WP_004087787 | -
PGPP_LLA__cytop: h2o c+0.01pgp LLA c→pi c+0.01pg LLA c | 0.01 pgp LLA c Phosphatidylglycerophosphate lactis specific + h2o c H2O H2O => pi c Phosphate + 0.01 pg LLA c Phospatidylglycerol Lactis specific | cytosol | - | - | -
USHD__cytop: h2o c+u23ga c→2.0h c+lipidX c+ump c | u23ga c UDP-2,3-bis(3-hydroxytetradecanoyl)glucosamine + h2o c H2O H2O => 2 h c H+ + lipidX c 2,3-Bis(3-hydroxytetradecanoyl)-beta-D-glucosaminyl 1-phosphate + ump c UMP C9H11N2O9P | cytosol | 3.6.1.54 | WP_004090305 | -
HMBS__cytop: h2o c+4.0ppbng c→hmbil c+4.0nh4 c | 4 ppbng c Porphobilinogen + h2o c H2O H2O => hmbil c Hydroxymethylbilane + 4 nh4 c Ammonium | cytosol | 4.3.1.8, 2.5.1.61 | WP_004087310 | -